Cardiolipin Biosynthesis CL(12:0/18:0/18:1(9Z)/22:0) (PW007933)

Organism: Saccharomyces cerevisiae S288C
Source: YMDB

Reactions of these enzymes among the pathway's metabolites:
1. PA(12:0/18:0) + Hydrogen Ion + Cytidine triphosphate => Pyrophosphate + CDP-DG(12:0/18:0); enzyme: Phosphatidate cytidylyltransferase (CDS1), Phosphatidate cytidylyltransferase, mitochondrial (TAM41)
2. CDP-DG(12:0/18:0) + Glycerol 3-phosphate => PGP(12:0/18:0) + Hydrogen Ion + Cytidine monophosphate; enzyme: CDP-diacylglycerol--glycerol-3-phosphate 3-phosphatidyltransferase (PGS1)
3. PGP(12:0/18:0) + Water => Phosphate + PG(12:0/18:0); enzyme: Phosphatidylglycerophosphatase GEP4, mitochondrial (GEP4)
4. PG(12:0/18:0) + CDP-DG(18:1(9Z)/22:0) => Cytidine monophosphate + Hydrogen Ion + CL(12:0/18:0/18:1(9Z)/22:0); enzyme: Cardiolipin synthase (CRD1)
5. CL(12:0/18:0/18:1(9Z)/22:0) => 1-MLCL(0:0/16:0/16:0/16:0); enzyme: Cld1p (N1P9W4)
6. 2-MLCL(16:0/16:0/16:0/0:0) => CL(12:0/18:0/18:1(9Z)/22:0); enzyme: Taz1p (N1NWI7)

Proteins:
Probable 1-acyl-sn-glycerol-3-phosphate acyltransferase (SLC1, YDL052C, P33333); Glycerol-3-phosphate O-acyltransferase 1 (GPT1, YBL011W, P32784); Glycerol-3-phosphate O-acyltransferase 2 (GPT2, YKR067W, P36148); Lysophospholipid acyltransferase (ALE1, YOR175C, Q08548); CDP-diacylglycerol--glycerol-3-phosphate 3-phosphatidyltransferase (PGS1, YCL004W, P25578); Phosphatidate cytidylyltransferase (CDS1, YBR029C, P38221); Cardiolipin synthase (CRD1, YDL142C, Q07560); Lipase 5 (TGL5, YOR081C, Q12043); Lipase 4 (TGL4, YKR089C, P36165); Phosphatidylglycerophosphatase GEP4, mitochondrial (GEP4, YHR100C, P38812); Taz1p (N1NWI7); Cld1p (N1P9W4); Mitochondrial distribution and morphology protein 35 (MDM35, YKL053C-A, O60200); Mitochondrial distribution and morphology protein 10 (MDM10, YAL010C, P18409); Maintenance of mitochondrial morphology protein 1 (MMM1, YLL006W, P41800); Mitochondrial distribution and morphology protein 34 (MDM34, YGL219C, P53083); Phosphatidate cytidylyltransferase, mitochondrial (TAM41, YGR046W, P53230); Protein UPS1, mitochondrial (UPS1, YLR193C, Q05776); Lysophosphatidic acid:oleoyl-CoA acyltransferase 1 (LOA1, YPR139C, Q06508); Mitochondrial distribution and morphology protein 12 (MDM12, YOL009C, Q92328)

Metabolites:
Coenzyme A; Glycerol 3-phosphate; Pyrophosphate; LPA(16:0/0:0); Cytidine triphosphate; Palmityl-CoA; Dihydroxyacetone phosphate; Cytidine monophosphate; NADPH; NADP; hexadec-2-enoyl-CoA; palmitoyl-CoA; hydron; water; phosphate; PA(16:0/16:1(9Z)); CL(12:0/18:0/18:1(9Z)/22:0); 1-MLCL(0:0/16:0/16:0/16:0); 2-MLCL(16:0/16:0/16:0/0:0); CDP-DG(12:0/18:0); CDP-DG(18:1(9Z)/22:0); PA(12:0/18:0); PGP(12:0/18:0); PG(12:0/18:0); Glycerone phosphate